Cardiolipin Biosynthesis CL(18:1(11Z)/22:5(7Z,10Z,13Z,16Z,19Z)/22:5(7Z,10Z,13Z,16Z,19Z)/20:4(5Z,8Z,11Z,14Z)) (SMP0094313, PW095334)

Organism: Rattus norvegicus
Category: Metabolic

Summary
Cardiolipin (CL) is an important component of the inner mitochondrial membrane where it constitutes about 20% of the total lipid composition. It is essential for the optimal function of numerous enzymes that are involved in mitochondrial energy metabolism (Wikipedia). Cardiolipin biosynthesis occurs mainly in the mitochondria, but there also exists an alternative synthesis route for CDP-diacylglycerol that takes place in the endoplasmic reticulum. This second route may supplement this pathway. All membrane-localized enzymes are coloured dark green in the image. First, dihydroxyacetone phosphate (or glycerone phosphate) from glycolysis is used by the cytosolic enzyme glycerol-3-phosphate dehydrogenase [NAD(+)] to synthesize sn-glycerol 3-phosphate. Second, the mitochondrial outer membrane enzyme glycerol-3-phosphate acyltransferase esterifies an acyl-group to the sn-1 position of sn-glycerol 3-phosphate to form 1-acyl-sn-glycerol 3-phosphate (lysophosphatidic acid or LPA). Third, the enzyme 1-acyl-sn-glycerol-3-phosphate acyltransferase converts LPA into phosphatidic acid (PA or 1,2-diacyl-sn-glycerol 3-phosphate) by esterifying an acyl-group to the sn-2 position of the glycerol backbone. PA is then transferred to the inner mitochondrial membrane to continue cardiolipin synthesis. Fourth, magnesium-dependent phosphatidate cytidylyltransferase catalyzes the conversion of PA into CDP-diacylglycerol. Fifth, CDP-diacylglycerol--glycerol-3-phosphate 3-phosphatidyltransferase synthesizes phosphatidylglycerophosphate (PGP). Sixth, phosphatidylglycerophosphatase and protein-tyrosine phosphatase dephosphorylates PGP to form phosphatidylglycerol (PG). Last, cardiolipin synthase catalyzes the synthesis of cardiolipin by transferring a phosphatidyl group from a second CDP-diacylglycerol to PG. It requires a divalent metal cation cofactor.

Reactions and transport
1. NADH + Dihydroxyacetone phosphate + Hydrogen Ion => NAD + Glycerol 3-phosphate; enzyme: Glycerol-3-phosphate dehydrogenase [NAD(+)], cytoplasmic (Gpd1l)
2. Glycerol 3-phosphate + cis-Vaccenoyl-CoA => Coenzyme A + LPA(18:1(11Z)/0:0); enzyme: Glycerol-3-phosphate acyltransferase 2, mitochondrial (Gpat2)
3. Clupanodonoyl-CoA + LPA(18:1(11Z)/0:0) => Coenzyme A + PA(18:1(11Z)/22:5(7Z,10Z,13Z,16Z,19Z)); enzyme: 1-acylglycerol-3-phosphate O-acyltransferase 1
4. Transport: PA(18:1(11Z)/22:5(7Z,10Z,13Z,16Z,19Z)) [Mitochondrial Outer Membrane] => PA(18:1(11Z)/22:5(7Z,10Z,13Z,16Z,19Z)) [Mitochondrial Inner Membrane]
5. Cytidine triphosphate + PA(18:1(11Z)/22:5(7Z,10Z,13Z,16Z,19Z)) => CDP-DG(18:1(11Z)/22:5(7Z,10Z,13Z,16Z,19Z)) + Pyrophosphate; enzyme: Phosphatidate cytidylyltransferase (Cds2); EC 2.7.7.41
6. CDP-DG(18:1(11Z)/22:5(7Z,10Z,13Z,16Z,19Z)) + Glycerol 3-phosphate => Cytidine monophosphate + PGP(18:1(11Z)/22:5(7Z,10Z,13Z,16Z,19Z)); enzyme: CDP-diacylglycerol--glycerol-3-phosphate 3-phosphatidyltransferase (Pgs1); EC 2.7.8.5
7. Water + PGP(18:1(11Z)/22:5(7Z,10Z,13Z,16Z,19Z)) => Phosphate + PG(18:1(11Z)/22:5(7Z,10Z,13Z,16Z,19Z)); enzyme: Phosphatidylglycerophosphatase and protein-tyrosine phosphatase 1 (Ptpmt1)
8. CDP-DG(22:5(7Z,10Z,13Z,16Z,19Z)/20:4(5Z,8Z,11Z,14Z)) + PG(18:1(11Z)/22:5(7Z,10Z,13Z,16Z,19Z)) => Cytidine monophosphate + CL(18:1(11Z)/22:5(7Z,10Z,13Z,16Z,19Z)/22:5(7Z,10Z,13Z,16Z,19Z)/20:4(5Z,8Z,11Z,14Z)); enzyme: Cardiolipin synthase (CMP-forming) (Crls1)

Linked pathways
Glycolysis via Dihydroxyacetone phosphate

Proteins
Phosphatidate cytidylyltransferase (Cds2, G3V8W2); Phosphatidylglycerophosphatase and protein-tyrosine phosphatase 1 (Ptpmt1, G3V7B6); CDP-diacylglycerol--glycerol-3-phosphate 3-phosphatidyltransferase (Pgs1, D4A5W8); Cardiolipin synthase (CMP-forming) (Crls1, Q5U2V5); Glycerol-3-phosphate dehydrogenase [NAD(+)] (Gpd1l, D3ZAP9); Glycerol-3-phosphate acyltransferase 2, mitochondrial (Gpat2, D3ZI76); 1-acylglycerol-3-phosphate O-acyltransferase 1

Metabolites
CDP-DG(18:1(11Z)/22:5(7Z,10Z,13Z,16Z,19Z)); CDP-DG(22:5(7Z,10Z,13Z,16Z,19Z)/20:4(5Z,8Z,11Z,14Z)); CL(18:1(11Z)/22:5(7Z,10Z,13Z,16Z,19Z)/22:5(7Z,10Z,13Z,16Z,19Z)/20:4(5Z,8Z,11Z,14Z)); Clupanodonoyl-CoA; Coenzyme A; Cytidine monophosphate; Cytidine triphosphate; Dihydroxyacetone phosphate; Glycerol 3-phosphate; Hydrogen Ion; LPA(18:1(11Z)/0:0); NAD; NADH; PA(18:1(11Z)/22:5(7Z,10Z,13Z,16Z,19Z)); PG(18:1(11Z)/22:5(7Z,10Z,13Z,16Z,19Z)); PGP(18:1(11Z)/22:5(7Z,10Z,13Z,16Z,19Z)); Phosphate; Pyrophosphate; Water; cis-Vaccenoyl-CoA